Vibrionaceae_NWS_MAG_00017__testmultiplegenomes_RAST_fbamodel_SEED_model (TheMEMOLab/SalmonMicrobialGenomeAtlas_SMGA): Fatty acid biosynthesis
Organism: an organism or community that the file does not name
35 reactions and 15 genes.
The model file names no subsystems; reactions are grouped by the subsystem or pathway that their identifiers have in BiGG, VMH, KEGG or MetaCyc, so a group may be only a fragment of its pathway.

1. (3R)-3-Hydroxybutanoyl-[acyl-carrier-protein] hydro-lyase (rxn05334_c0), EC 2.3.1.85, 2.3.1.86, 4.2.1.58
   (R)-3-Hydroxyoctanoyl-[acyl-carrier protein] ⇌ H2O + (2E)-Octenoyl-[acp]  (cytosol_0)
   Genes: Vibrionaceae_NWS_MAG_00017__testmultiplegenomes.RAST.CDS.2711 or Vibrionaceae_NWS_MAG_00017__testmultiplegenomes.RAST.CDS.1029

2. Octanoyl acyl carrier protein malonyl CoA C acyltransferasedecarboxylating oxoacyl and enoyl reducing (rxn05325_c0), EC 1.3.1.9, 2.3.1.86
   NADH + H+ + (2E)-Octenoyl-[acp] → NAD + Octanoyl-ACP  (cytosol_0)
   Genes: Vibrionaceae_NWS_MAG_00017__testmultiplegenomes.RAST.CDS.3210

3. Octanoyl acyl carrier protein malonyl acyl carrier protein C acyltransferase decarboxylating (rxn05343_c0), EC 2.3.1.179, 2.3.1.180, 2.3.1.41
   Octanoyl-ACP + Malonyl-acyl-carrierprotein- → CO2 + 3-oxodecanoyl-acp + ACP  (cytosol_0)
   Genes: Vibrionaceae_NWS_MAG_00017__testmultiplegenomes.RAST.CDS.1850 or (Vibrionaceae_NWS_MAG_00017__testmultiplegenomes.RAST.CDS.2897 or Vibrionaceae_NWS_MAG_00017__testmultiplegenomes.RAST.CDS.2132)

4. (3R)-3-Hydroxydecanoyl-[acyl-carrier-protein]:NADP+ oxidoreductase (rxn05338_c0), EC 1.1.1.100, 2.3.1.85, 2.3.1.86
   NADP + (R)-3-Hydroxydecanoyl-[acyl-carrier protein] ⇌ NADPH + H+ + 3-oxodecanoyl-acp  (cytosol_0)
   Genes: Vibrionaceae_NWS_MAG_00017__testmultiplegenomes.RAST.CDS.2895

5. Acyl carrier protein acetyltransferase (rxn05458_c0)
   CoA + H+ + hexadecanoyl-acp ⇌ Palmitoyl-CoA + ACP  (cytosol_0)
   Genes: Vibrionaceae_NWS_MAG_00017__testmultiplegenomes.RAST.CDS.2894

6. Malonyl CoA acyl carrier protein S malonyltransferase (rxn05465_c0), EC 2.3.1.39, 2.3.1.85, 2.3.1.86
   H+ + Malonyl-CoA + ACP ⇌ CoA + Malonyl-acyl-carrierprotein-  (cytosol_0)
   Genes: Vibrionaceae_NWS_MAG_00017__testmultiplegenomes.RAST.CDS.2896 or Vibrionaceae_NWS_MAG_00017__testmultiplegenomes.RAST.CDS.2894

7. butyryl acyl carrier protein malonyl acyl carrier protein C acyltransferase decarboxylating (rxn05346_c0), EC 2.3.1.179, 2.3.1.180, 2.3.1.41
   Butyryl-ACP + Malonyl-acyl-carrierprotein- → CO2 + 3-Oxohexanoyl-[acp] + ACP  (cytosol_0)
   Genes: Vibrionaceae_NWS_MAG_00017__testmultiplegenomes.RAST.CDS.1850 or (Vibrionaceae_NWS_MAG_00017__testmultiplegenomes.RAST.CDS.2897 or Vibrionaceae_NWS_MAG_00017__testmultiplegenomes.RAST.CDS.2132)

8. (3R)-3-Hydroxyhexanoyl-[acyl-carrier-protein]:NADP+ oxidoreductase (rxn05337_c0), EC 1.1.1.100, 2.3.1.85, 2.3.1.86
   NADP + D-3-Hydroxyhexanoyl-[acp] ⇌ NADPH + 3-Oxohexanoyl-[acp]  (cytosol_0)
   Genes: Vibrionaceae_NWS_MAG_00017__testmultiplegenomes.RAST.CDS.2895

9. acetyl-CoA:[acyl-carrier-protein] S-acetyltransferase (rxn05349_c0), EC 2.3.1.179, 2.3.1.180, 2.3.1.38
   Acetyl-CoA + ACP ⇌ CoA + Acetyl-ACP  (cytosol_0)
   Genes: Vibrionaceae_NWS_MAG_00017__testmultiplegenomes.RAST.CDS.2896

10. Acyl acyl carrier protein malonyl acyl carrier protein C acyltransferase decarboxylating (rxn05347_c0), EC 2.3.1.179, 2.3.1.180, 2.3.1.41
   Malonyl-acyl-carrierprotein- + Acetyl-ACP → CO2 + Acetoacetyl-ACP + ACP  (cytosol_0)
   Genes: Vibrionaceae_NWS_MAG_00017__testmultiplegenomes.RAST.CDS.1850 or (Vibrionaceae_NWS_MAG_00017__testmultiplegenomes.RAST.CDS.2132 or Vibrionaceae_NWS_MAG_00017__testmultiplegenomes.RAST.CDS.2897)

11. (3R)-3-Hydroxybutanoyl-[acyl-carrier protein]:NADP+ oxidoreductase (rxn05339_c0), EC 1.1.1.100, 2.3.1.85, 2.3.1.86
   NADP + (R)-3-Hydroxybutanoyl-[acyl-carrier protein] ⇌ NADPH + Acetoacetyl-ACP  (cytosol_0)
   Genes: Vibrionaceae_NWS_MAG_00017__testmultiplegenomes.RAST.CDS.2895

12. hexanoyl acyl carrier protein malonyl acyl carrier protein C acyltransferase decarboxylating (rxn05350_c0), EC 2.3.1.179, 2.3.1.180, 2.3.1.41
   H+ + Hexanoyl-ACP + Malonyl-acyl-carrierprotein- → CO2 + 3-oxooctanoyl-acp + ACP  (cytosol_0)
   Genes: Vibrionaceae_NWS_MAG_00017__testmultiplegenomes.RAST.CDS.1850 or (Vibrionaceae_NWS_MAG_00017__testmultiplegenomes.RAST.CDS.2897 or Vibrionaceae_NWS_MAG_00017__testmultiplegenomes.RAST.CDS.2132)

13. (3R)-3-Hydroxyoctanoyl-[acyl-carrier-protein]:NADP+ oxidoreductase (rxn05341_c0), EC 1.1.1.100, 2.3.1.85, 2.3.1.86
   NADP + (R)-3-Hydroxyoctanoyl-[acyl-carrier protein] ⇌ NADPH + H+ + 3-oxooctanoyl-acp  (cytosol_0)
   Genes: Vibrionaceae_NWS_MAG_00017__testmultiplegenomes.RAST.CDS.2895

14. FabH (rxn08766_c0), EC 2.3.1.180
   Acetyl-CoA + Malonyl-acyl-carrierprotein- → CoA + CO2 + Acetoacetyl-ACP  (cytosol_0)
   Genes: Vibrionaceae_NWS_MAG_00017__testmultiplegenomes.RAST.CDS.2893

15. Decanoyl acyl carrier protein malonyl acyl carrier protein C acyltransferase decarboxylating (rxn05348_c0), EC 2.3.1.179, 2.3.1.180, 2.3.1.41
   Decanoyl-ACP + Malonyl-acyl-carrierprotein- → CO2 + 3-oxododecanoyl-acp + ACP  (cytosol_0)
   Genes: Vibrionaceae_NWS_MAG_00017__testmultiplegenomes.RAST.CDS.1850 or (Vibrionaceae_NWS_MAG_00017__testmultiplegenomes.RAST.CDS.2897 or Vibrionaceae_NWS_MAG_00017__testmultiplegenomes.RAST.CDS.2132)

16. (3R)-3-Hydroxydodecanoyl-[acyl-carrier-protein]:NADP+ oxidoreductase (rxn05340_c0), EC 1.1.1.100, 2.3.1.85, 2.3.1.86
   NADP + D-3-Hydroxydodecanoyl-[acp] ⇌ NADPH + 3-oxododecanoyl-acp  (cytosol_0)
   Genes: Vibrionaceae_NWS_MAG_00017__testmultiplegenomes.RAST.CDS.2895

17. dodecanoyl acyl carrier protein malonyl acyl carrier protein C acyltransferase decarboxylating (rxn05345_c0), EC 2.3.1.179, 2.3.1.180, 2.3.1.41
   Dodecanoyl-ACP + Malonyl-acyl-carrierprotein- → CO2 + 3-oxotetradecanoyl-acp + ACP  (cytosol_0)
   Genes: Vibrionaceae_NWS_MAG_00017__testmultiplegenomes.RAST.CDS.1850 or (Vibrionaceae_NWS_MAG_00017__testmultiplegenomes.RAST.CDS.2132 or Vibrionaceae_NWS_MAG_00017__testmultiplegenomes.RAST.CDS.2897)

18. 3R 3 Hydroxytetradecanoyl acyl carrier protein NADP plus oxidoreductase (rxn05342_c0), EC 1.1.1.100, 2.3.1.85, 2.3.1.86
   NADP + HMA ⇌ NADPH + 3-oxotetradecanoyl-acp  (cytosol_0)
   Genes: Vibrionaceae_NWS_MAG_00017__testmultiplegenomes.RAST.CDS.2895

19. Tetradecanoyl acyl carrier protein malonyl acyl carrier protein C acyltransferase decarboxylating (rxn05344_c0), EC 2.3.1.179, 2.3.1.180, 2.3.1.41
   Myristoyl-ACP + Malonyl-acyl-carrierprotein- → CO2 + 3-oxohexadecanoyl-acp + ACP  (cytosol_0)
   Genes: Vibrionaceae_NWS_MAG_00017__testmultiplegenomes.RAST.CDS.1850 or (Vibrionaceae_NWS_MAG_00017__testmultiplegenomes.RAST.CDS.2132 or Vibrionaceae_NWS_MAG_00017__testmultiplegenomes.RAST.CDS.2897)

20. (3R)-3-Hydroxypalmitoyl-[acyl-carrier-protein]:NADP+ oxidoreductase (rxn05336_c0), EC 1.1.1.100, 2.3.1.85, 2.3.1.86
   NADP + R-3-hydroxypalmitoyl-acyl-carrierprotein- ⇌ NADPH + 3-oxohexadecanoyl-acp  (cytosol_0)
   Genes: Vibrionaceae_NWS_MAG_00017__testmultiplegenomes.RAST.CDS.2895

21. (3R)-3-Hydroxybutanoyl-[acyl-carrier-protein] hydro-lyase (rxn05329_c0), EC 4.2.1.58
   (R)-3-Hydroxybutanoyl-[acyl-carrier protein] ⇌ H2O + But-2-enoyl-[acyl-carrier protein]  (cytosol_0)
   Genes: Vibrionaceae_NWS_MAG_00017__testmultiplegenomes.RAST.CDS.2711 or Vibrionaceae_NWS_MAG_00017__testmultiplegenomes.RAST.CDS.1029

22. Butyryl acyl carrier protein malonyl CoA C acyltransferasedecarboxylating oxoacyl and enoyl reducing (rxn05322_c0), EC 1.3.1.9, 2.3.1.86
   NADH + 2 H+ + But-2-enoyl-[acyl-carrier protein] → NAD + Butyryl-ACP  (cytosol_0)
   Genes: Vibrionaceae_NWS_MAG_00017__testmultiplegenomes.RAST.CDS.3210

23. (3R)-3-Hydroxypalmitoyl-[acyl-carrier-protein] hydro-lyase (rxn05335_c0), EC 2.3.1.85, 2.3.1.86, 4.2.1.59
   HMA ⇌ H2O + (2E)-Tetradecenoyl-[acp]  (cytosol_0)
   Genes: Vibrionaceae_NWS_MAG_00017__testmultiplegenomes.RAST.CDS.1029

24. Tetradecanoyl acyl carrier protein malonyl CoA C acyltransferasedecarboxylating oxoacyl and enoyl reducing (rxn05323_c0), EC 1.3.1.9, 2.3.1.86
   NADH + 2 H+ + (2E)-Tetradecenoyl-[acp] → NAD + Myristoyl-ACP  (cytosol_0)
   Genes: Vibrionaceae_NWS_MAG_00017__testmultiplegenomes.RAST.CDS.3210

25. (3R)-3-Hydroxybutanoyl-[acyl-carrier-protein] hydro-lyase (rxn05330_c0), EC 2.3.1.85, 2.3.1.86, 4.2.1.58
   D-3-Hydroxyhexanoyl-[acp] ⇌ H2O + (2E)-Hexenoyl-[acp]  (cytosol_0)
   Genes: Vibrionaceae_NWS_MAG_00017__testmultiplegenomes.RAST.CDS.2711 or Vibrionaceae_NWS_MAG_00017__testmultiplegenomes.RAST.CDS.1029

26. Hexanoyl acyl carrier protein malonyl CoA C acyltransferasedecarboxylating oxoacyl and enoyl reducing (rxn05326_c0), EC 1.3.1.9, 2.3.1.86
   NADH + H+ + (2E)-Hexenoyl-[acp] → NAD + Hexanoyl-ACP  (cytosol_0)
   Genes: Vibrionaceae_NWS_MAG_00017__testmultiplegenomes.RAST.CDS.3210

27. Palmitate:CoA ligase (AMP-forming) (rxn00947_c0), EC 6.2.1.3
   ATP + CoA + Palmitate → PPi + AMP + H+ + Palmitoyl-CoA  (cytosol_0)
   Genes: Vibrionaceae_NWS_MAG_00017__testmultiplegenomes.RAST.CDS.1790 or Vibrionaceae_NWS_MAG_00017__testmultiplegenomes.RAST.CDS.3222 or Vibrionaceae_NWS_MAG_00017__testmultiplegenomes.RAST.CDS.1011

28. (3R)-3-Hydroxybutanoyl-[acyl-carrier-protein] hydro-lyase (rxn05331_c0), EC 2.3.1.85, 2.3.1.86, 4.2.1.58
   D-3-Hydroxydodecanoyl-[acp] ⇌ H2O + (2E)-Dodecenoyl-[acp]  (cytosol_0)
   Genes: Vibrionaceae_NWS_MAG_00017__testmultiplegenomes.RAST.CDS.2711 or Vibrionaceae_NWS_MAG_00017__testmultiplegenomes.RAST.CDS.1029

29. Dodecanoyl acyl carrier protein malonyl CoA C acyltransferasedecarboxylating oxoacyl and enoyl reducing (rxn05324_c0), EC 1.3.1.9, 2.3.1.86
   NADH + 2 H+ + (2E)-Dodecenoyl-[acp] → NAD + Dodecanoyl-ACP  (cytosol_0)
   Genes: Vibrionaceae_NWS_MAG_00017__testmultiplegenomes.RAST.CDS.3210

30. Acetyl-CoA:carbon-dioxide ligase (ADP-forming) (rxn00533_c0), EC 6.4.1.2
   ATP + Acetyl-CoA + H2CO3 → ADP + Phosphate + H+ + Malonyl-CoA  (cytosol_0)
   Genes: Vibrionaceae_NWS_MAG_00017__testmultiplegenomes.RAST.CDS.2215 or Vibrionaceae_NWS_MAG_00017__testmultiplegenomes.RAST.CDS.2492

31. (3R)-3-Hydroxypalmitoyl-[acyl-carrier-protein] hydro-lyase (rxn05332_c0), EC 2.3.1.85, 2.3.1.86, 4.2.1.61
   R-3-hydroxypalmitoyl-acyl-carrierprotein- ⇌ H2O + (2E)-Hexadecenoyl-[acp]  (cytosol_0)
   Genes: Vibrionaceae_NWS_MAG_00017__testmultiplegenomes.RAST.CDS.2711 or Vibrionaceae_NWS_MAG_00017__testmultiplegenomes.RAST.CDS.1029

32. Hexadecanoyl acyl carrier protein malonyl CoA C acyltransferasedecarboxylating oxoacyl and enoyl reducing (rxn05328_c0), EC 1.3.1.9, 2.3.1.86
   NADH + H+ + (2E)-Hexadecenoyl-[acp] → NAD + hexadecanoyl-acp  (cytosol_0)
   Genes: Vibrionaceae_NWS_MAG_00017__testmultiplegenomes.RAST.CDS.3210

33. (3R)-3-Hydroxybutanoyl-[acyl-carrier-protein] hydro-lyase (rxn05333_c0), EC 2.3.1.85, 2.3.1.86, 4.2.1.58
   (R)-3-Hydroxydecanoyl-[acyl-carrier protein] ⇌ H2O + H+ + (2E)-Decenoyl-[acp]  (cytosol_0)
   Genes: Vibrionaceae_NWS_MAG_00017__testmultiplegenomes.RAST.CDS.1029

34. Decanoyl acyl carrier protein malonyl CoA C acyltransferasedecarboxylating oxoacyl and enoyl reducing (rxn05327_c0), EC 1.3.1.9, 2.3.1.86
   NADH + 2 H+ + (2E)-Decenoyl-[acp] → NAD + Decanoyl-ACP  (cytosol_0)
   Genes: Vibrionaceae_NWS_MAG_00017__testmultiplegenomes.RAST.CDS.3210

35. decenoyl-[acyl-carrier-protein] delta2-trans-delta3-cis-isomerase (rxn07455_c0), EC 5.3.3.14
   (2E)-Decenoyl-[acp] ⇌ cis-3-Decenoyl-[acyl-carrier protein]  (cytosol_0)
   Genes: Vibrionaceae_NWS_MAG_00017__testmultiplegenomes.RAST.CDS.1029 or Vibrionaceae_NWS_MAG_00017__testmultiplegenomes.RAST.CDS.1029